2-Oxocarboxylic acid metabolism - Melampsora larici-populina
KEGG pathway mlr01210
Organism: Melampsora larici-populina (Eukaryotes > Fungi > Basidiomycetes > Pucciniomycetes)
Genes are placed on KEGG's reference pathway by orthology. The organism may not use every step.
Class: Pathway map

Valine/isoleucine biosynthesis, pyruvate => valine / 2-oxobutanoate => isoleucine (module M00019, complete in this genome)
Step 1: Pyruvate => (S)-2-Acetolactate. (S)-2-Acetolactate + CO2 <=> 2 Pyruvate (R00226, EC 2.2.1.6). Catalysed by acetolactate synthase I/II/III large subunit: MELLADRAFT_110430; acetolactate synthase I/III small subunit: MELLADRAFT_88275.
Step 2: (S)-2-Acetolactate <=> 3-Hydroxy-3-methyl-2-oxobutanoic acid (R05071, EC 1.1.1.86). Catalysed by ketol-acid reductoisomerase: MELLADRAFT_48705.
Step 3: 3-Hydroxy-3-methyl-2-oxobutanoic acid => (R)-2,3-Dihydroxy-3-methylbutanoate. (R)-2,3-Dihydroxy-3-methylbutanoate + NADP+ <=> 3-Hydroxy-3-methyl-2-oxobutanoic acid + NADPH + H+ (R04440, EC 1.1.1.86). Catalysed by ketol-acid reductoisomerase: MELLADRAFT_48705.
* Alternative to steps 2-3: (S)-2-Acetolactate => (R)-2,3-Dihydroxy-3-methylbutanoate. (R)-2,3-Dihydroxy-3-methylbutanoate + NADP+ <=> (S)-2-Acetolactate + NADPH + H+ (R04439, EC 1.1.1.86). Catalysed by ketol-acid reductoisomerase: MELLADRAFT_48705.
Step 4: (R)-2,3-Dihydroxy-3-methylbutanoate => 3-Methyl-2-oxobutanoic acid. (R)-2,3-Dihydroxy-3-methylbutanoate <=> 3-Methyl-2-oxobutanoic acid + H2O (R04441, EC 4.2.1.9). Catalysed by dihydroxy-acid dehydratase: MELLADRAFT_40368.
Step 5: 3-Methyl-2-oxobutanoic acid <=> L-Valine. L-Valine + 2-Oxoglutarate <=> 3-Methyl-2-oxobutanoic acid + L-Glutamate (R01214, EC 2.6.1.42). Catalysed by branched-chain amino acid aminotransferase: MELLADRAFT_69772.
Step 6: New starting compound: 2-Oxobutanoate => (S)-2-Aceto-2-hydroxybutanoate. Pyruvate + 2-Oxobutanoate <=> (S)-2-Aceto-2-hydroxybutanoate + CO2 (R08648, EC 2.2.1.6). Catalysed by acetolactate synthase I/II/III large subunit: MELLADRAFT_110430; acetolactate synthase I/III small subunit: MELLADRAFT_88275.
Step 7: (S)-2-Aceto-2-hydroxybutanoate <=> (R)-3-Hydroxy-3-methyl-2-oxopentanoate (R05069, EC 1.1.1.86). Catalysed by ketol-acid reductoisomerase: MELLADRAFT_48705.
Step 8: (R)-3-Hydroxy-3-methyl-2-oxopentanoate => (R)-2,3-Dihydroxy-3-methylpentanoate. (R)-2,3-Dihydroxy-3-methylpentanoate + NADP+ <=> (R)-3-Hydroxy-3-methyl-2-oxopentanoate + NADPH + H+ (R05068, EC 1.1.1.86). Catalysed by ketol-acid reductoisomerase: MELLADRAFT_48705.
Step 9: (R)-2,3-Dihydroxy-3-methylpentanoate => (S)-3-Methyl-2-oxopentanoic acid. (R)-2,3-Dihydroxy-3-methylpentanoate <=> (S)-3-Methyl-2-oxopentanoic acid + H2O (R05070, EC 4.2.1.9). Catalysed by dihydroxy-acid dehydratase: MELLADRAFT_40368.
Step 10: (S)-3-Methyl-2-oxopentanoic acid <=> L-Isoleucine. L-Isoleucine + 2-Oxoglutarate <=> (S)-3-Methyl-2-oxopentanoic acid + L-Glutamate (R02199, EC 2.6.1.42). Catalysed by branched-chain amino acid aminotransferase: MELLADRAFT_69772.

Citrate cycle, first carbon oxidation, oxaloacetate => 2-oxoglutarate (module M00010, complete in this genome)
Step 1: Oxaloacetate + Acetyl-CoA => Citrate. Citrate + CoA <=> Acetyl-CoA + H2O + Oxaloacetate (R00351, EC 2.3.3.1, 2.3.3.5). Catalysed by citrate synthase: MELLADRAFT_45441, MELLADRAFT_50605.
Step 2: Citrate => Isocitrate. Citrate <=> cis-Aconitate + H2O (R01325, EC 4.2.1.3). Catalysed by aconitate hydratase: MELLADRAFT_41372. Then: Isocitrate <=> cis-Aconitate + H2O (R01900, EC 4.2.1.3). Catalysed by aconitate hydratase: MELLADRAFT_41372. Alternatively: Citrate <=> Isocitrate (R01324, EC 4.2.1.3). Catalysed by aconitate hydratase: MELLADRAFT_41372.
Step 3: Isocitrate => 2-Oxoglutarate. Isocitrate + NADP+ <=> Oxalosuccinate + NADPH + H+ (R01899, EC 1.1.1.42). Catalysed by isocitrate dehydrogenase: MELLADRAFT_86745. Then: Oxalosuccinate <=> 2-Oxoglutarate + CO2 (R00268, EC 1.1.1.42). Catalysed by isocitrate dehydrogenase: MELLADRAFT_86745. Alternatively: Isocitrate + NADP+ <=> 2-Oxoglutarate + CO2 + NADPH + H+ (R00267, EC 1.1.1.42). Catalysed by isocitrate dehydrogenase: MELLADRAFT_86745. Alternatively: Isocitrate + NAD+ <=> 2-Oxoglutarate + CO2 + NADH + H+ (R00709, EC 1.1.1.41). Catalysed by isocitrate dehydrogenase (NAD+): MELLADRAFT_44219, MELLADRAFT_72384.

Lysine biosynthesis, 2-oxoglutarate => 2-oxoadipate (module M00433, complete in this genome)
Step 1: 2-Oxoglutarate + Acetyl-CoA => (R)-2-Hydroxybutane-1,2,4-tricarboxylate. Acetyl-CoA + H2O + 2-Oxoglutarate <=> (R)-2-Hydroxybutane-1,2,4-tricarboxylate + CoA (R00271, EC 2.3.3.14). Catalysed by homocitrate synthase: MELLADRAFT_50387.
Step 2: (R)-2-Hydroxybutane-1,2,4-tricarboxylate => (Z)-But-1-ene-1,2,4-tricarboxylate. (R)-2-Hydroxybutane-1,2,4-tricarboxylate <=> (Z)-But-1-ene-1,2,4-tricarboxylate + H2O (R03444, EC 4.2.1.-). Catalysed by homoaconitase: MELLADRAFT_35544.
Step 3: (Z)-But-1-ene-1,2,4-tricarboxylate => Homoisocitrate. Homoisocitrate <=> (Z)-But-1-ene-1,2,4-tricarboxylate + H2O (R04371, EC 4.2.1.36). Catalysed by homoaconitate hydratase: MELLADRAFT_105205.
Step 4: Homoisocitrate => 2-Oxoadipate. Homoisocitrate + NAD+ <=> 2-Oxoadipate + CO2 + NADH + H+ (R01934, EC 1.1.1.87). Catalysed by homoisocitrate dehydrogenase: MELLADRAFT_35949.

Leucine biosynthesis, 2-oxoisovalerate => 2-oxoisocaproate (module M00432, complete in this genome)
Step 1: 3-Methyl-2-oxobutanoic acid + Acetyl-CoA => alpha-Isopropylmalate. alpha-Isopropylmalate + CoA <=> Acetyl-CoA + 3-Methyl-2-oxobutanoic acid + H2O (R01213, EC 2.3.3.13). Catalysed by 2-isopropylmalate synthase: MELLADRAFT_95298.
Step 2: alpha-Isopropylmalate => (2R,3S)-3-Isopropylmalate. alpha-Isopropylmalate <=> 2-Isopropylmaleate + H2O (R03968, EC 4.2.1.33). Catalysed by 3-isopropylmalate dehydratase: MELLADRAFT_44992. Then: (2R,3S)-3-Isopropylmalate <=> 2-Isopropylmaleate + H2O (R04001, EC 4.2.1.33). Catalysed by 3-isopropylmalate dehydratase: MELLADRAFT_44992.
Step 3: (2R,3S)-3-Isopropylmalate => 4-Methyl-2-oxopentanoate. (2R,3S)-3-Isopropylmalate + NAD+ <=> (2S)-2-Isopropyl-3-oxosuccinate + NADH + H+ (R04426, EC 1.1.1.85). Catalysed by 3-isopropylmalate dehydrogenase: MELLADRAFT_43354. Then: 4-Methyl-2-oxopentanoate + CO2 <=> (2S)-2-Isopropyl-3-oxosuccinate (R01652). Non-enzymatic.

Ornithine biosynthesis, glutamate => ornithine (module M00028, partly present)
Step 1: L-Glutamate => N-Acetyl-L-glutamate. Acetyl-CoA + L-Glutamate <=> CoA + N-Acetyl-L-glutamate (R00259, EC 2.3.1.1). Catalysed by amino-acid N-acetyltransferase: MELLADRAFT_37277; glutamate N-acetyltransferase / amino-acid N-acetyltransferase: MELLADRAFT_63474.
Step 2: N-Acetyl-L-glutamate => N-Acetyl-L-glutamate 5-phosphate. Reaction R02649. No gene is listed for this step.
Step 3: N-Acetyl-L-glutamate 5-phosphate => N-Acetyl-L-glutamate 5-semialdehyde. Reaction R03443. No gene is listed for this step.
Step 4: N-Acetyl-L-glutamate 5-semialdehyde => N-Acetylornithine. N-Acetylornithine + 2-Oxoglutarate <=> N-Acetyl-L-glutamate 5-semialdehyde + L-Glutamate (R02283, EC 2.6.1.11). Catalysed by acetylornithine aminotransferase: MELLADRAFT_93780.
Step 5: N-Acetylornithine => L-Ornithine. N-Acetylornithine + L-Glutamate <=> L-Ornithine + N-Acetyl-L-glutamate (R02282, EC 2.3.1.35). Catalysed by glutamate N-acetyltransferase / amino-acid N-acetyltransferase: MELLADRAFT_63474.

Further reactions
* D-erythro-3-Methylmalate => 2-Oxobutanoate. 2-Oxobutanoate + CO2 + NADH + H+ <=> D-erythro-3-Methylmalate + NAD+ (R00994, EC 1.1.1.85). Catalysed by 3-isopropylmalate dehydrogenase: MELLADRAFT_43354.
* L-Aspartate => 4-Phospho-L-aspartate. ATP + L-Aspartate <=> ADP + 4-Phospho-L-aspartate (R00480, EC 2.7.2.4). Catalysed by aspartate kinase: MELLADRAFT_46905.
* 4-Phospho-L-aspartate => L-Aspartate 4-semialdehyde. L-Aspartate 4-semialdehyde + Orthophosphate + NADP+ <=> 4-Phospho-L-aspartate + NADPH + H+ (R02291, EC 1.2.1.11). Catalysed by aspartate-semialdehyde dehydrogenase: MELLADRAFT_50909.
* 2-Oxoglutarate <=> L-Glutamate. L-Alanine + 2-Oxoglutarate <=> Pyruvate + L-Glutamate (R00258, EC 2.6.1.2). Catalysed by alanine transaminase: MELLADRAFT_106312, MELLADRAFT_43385, MELLADRAFT_95696.
* Links 2-Oxoglutarate + L-Phenylalanine and L-Glutamate + Phenylpyruvate. L-Phenylalanine + 2-Oxoglutarate <=> Phenylpyruvate + L-Glutamate (R00694, EC 2.6.1.1). Catalysed by aspartate aminotransferase, cytoplasmic: MELLADRAFT_42972; aspartate aminotransferase, mitochondrial: MELLADRAFT_42605.
* Links 2-Oxoglutarate + L-Tyrosine and L-Glutamate + 3-(4-Hydroxyphenyl)pyruvate. L-Tyrosine + 2-Oxoglutarate <=> 3-(4-Hydroxyphenyl)pyruvate + L-Glutamate (R00734, EC 2.6.1.1). Catalysed by aspartate aminotransferase, cytoplasmic: MELLADRAFT_42972; aspartate aminotransferase, mitochondrial: MELLADRAFT_42605.
* 2-Oxoglutarate => Succinyl-CoA. 2-Oxoglutarate + CoA + NAD+ <=> Succinyl-CoA + CO2 + NADH + H+ (R08549, EC 1.2.1.105). Catalysed by 2-oxoglutarate dehydrogenase E1 component: MELLADRAFT_115101; dihydrolipoyl dehydrogenase: MELLADRAFT_117424; 2-oxoglutarate dehydrogenase E2 component (dihydrolipoamide succinyltransferase): MELLADRAFT_73918.
* Homoisocitrate => Oxaloglutarate. Homoisocitrate + NAD+ <=> Oxaloglutarate + NADH + H+ (R04862, EC 1.1.1.87). Catalysed by homoisocitrate dehydrogenase: MELLADRAFT_35949.
* Oxaloglutarate => 2-Oxoadipate. Oxaloglutarate <=> 2-Oxoadipate + CO2 (R01936, EC 1.1.1.87). Catalysed by homoisocitrate dehydrogenase: MELLADRAFT_35949.
* 2-Oxoadipate => Glutaryl-CoA. 2-Oxoadipate + CoA + NAD+ <=> Glutaryl-CoA + CO2 + NADH + H+ (R01933, EC 1.2.1.-). Catalysed by dihydrolipoyl dehydrogenase: MELLADRAFT_117424; 2-oxoglutarate dehydrogenase E2 component (dihydrolipoamide succinyltransferase): MELLADRAFT_73918.
* Pyruvate => Acetyl-CoA. Pyruvate + CoA + NAD+ <=> Acetyl-CoA + CO2 + NADH + H+ (R00209, EC 1.2.1.104). Catalysed by pyruvate dehydrogenase E1 component subunit alpha: MELLADRAFT_36702; pyruvate dehydrogenase E1 component subunit beta: MELLADRAFT_49370; dihydrolipoyl dehydrogenase: MELLADRAFT_117424; pyruvate dehydrogenase E2 component (dihydrolipoyllysine-residue acetyltransferase): MELLADRAFT_50754.
* 3-Methyl-2-oxobutanoic acid => 2-Methylpropanoyl-CoA. 3-Methyl-2-oxobutanoic acid + CoA + NAD+ <=> 2-Methylpropanoyl-CoA + CO2 + NADH + H+ (R01210, EC 1.2.1.25). Catalysed by 2-oxoisovalerate dehydrogenase E1 component subunit alpha: MELLADRAFT_46840; 2-oxoisovalerate dehydrogenase E1 component subunit beta: MELLADRAFT_87178; dihydrolipoyl dehydrogenase: MELLADRAFT_117424; 2-oxoisovalerate dehydrogenase E2 component (dihydrolipoyl transacylase): MELLADRAFT_114902.
* 2-Oxobutanoate <=> (S)-2-Aminobutanoate. (S)-2-Aminobutanoate + 2-Oxoglutarate <=> 2-Oxobutanoate + L-Glutamate (R10991, EC 2.6.1.42). Catalysed by branched-chain amino acid aminotransferase: MELLADRAFT_69772.
* (S)-3-Methyl-2-oxopentanoic acid => (S)-2-Methylbutanoyl-CoA. (S)-3-Methyl-2-oxopentanoic acid + CoA + NAD+ <=> (S)-2-Methylbutanoyl-CoA + CO2 + NADH + H+ (R03171, EC 1.2.1.25). Catalysed by 2-oxoisovalerate dehydrogenase E1 component subunit alpha: MELLADRAFT_46840; 2-oxoisovalerate dehydrogenase E1 component subunit beta: MELLADRAFT_87178; dihydrolipoyl dehydrogenase: MELLADRAFT_117424; 2-oxoisovalerate dehydrogenase E2 component (dihydrolipoyl transacylase): MELLADRAFT_114902.
* Oxaloacetate <=> L-Aspartate. L-Aspartate + 2-Oxoglutarate <=> Oxaloacetate + L-Glutamate (R00355, EC 2.6.1.1). Catalysed by aspartate aminotransferase, cytoplasmic: MELLADRAFT_42972; aspartate aminotransferase, mitochondrial: MELLADRAFT_42605.
* alpha-Isopropylmalate => (2R,3S)-3-Isopropylmalate. (2R,3S)-3-Isopropylmalate <=> alpha-Isopropylmalate (R10170, EC 4.2.1.33). Catalysed by 3-isopropylmalate dehydratase: MELLADRAFT_44992.
* (2R,3S)-3-Isopropylmalate => 4-Methyl-2-oxopentanoate. (2R,3S)-3-Isopropylmalate + NAD+ <=> 4-Methyl-2-oxopentanoate + CO2 + NADH + H+ (R10052, EC 1.1.1.85). Catalysed by 3-isopropylmalate dehydrogenase: MELLADRAFT_43354.
* 4-Methyl-2-oxopentanoate <=> L-Leucine. L-Leucine + 2-Oxoglutarate <=> 4-Methyl-2-oxopentanoate + L-Glutamate (R01090, EC 2.6.1.42). Catalysed by branched-chain amino acid aminotransferase: MELLADRAFT_69772.
* 4-Methyl-2-oxopentanoate => 3-Methylbutanoyl-CoA. 4-Methyl-2-oxopentanoate + CoA + NAD+ <=> 3-Methylbutanoyl-CoA + CO2 + NADH + H+ (R01651, EC 1.2.1.25). Catalysed by 2-oxoisovalerate dehydrogenase E1 component subunit alpha: MELLADRAFT_46840; 2-oxoisovalerate dehydrogenase E1 component subunit beta: MELLADRAFT_87178; dihydrolipoyl dehydrogenase: MELLADRAFT_117424; 2-oxoisovalerate dehydrogenase E2 component (dihydrolipoyl transacylase): MELLADRAFT_114902.
* L-Alanine <=> Pyruvate. L-Alanine + Glyoxylate <=> Pyruvate + Glycine (R00369, EC 2.6.1.44). Catalysed by alanine-glyoxylate transaminase / serine-glyoxylate transaminase / serine-pyruvate transaminase: MELLADRAFT_117502.
* Links 2-Oxo-5-methylthiopentanoic acid and Homomethionine. 2-Oxo-5-methylthiopentanoic acid + L-Amino acid <=> Homomethionine + 2-Oxo acid (R08622, EC 2.6.1.-). Catalysed by branched-chain amino acid aminotransferase: MELLADRAFT_69772.
* Links 2-Oxo-6-methylthiohexanoic acid and Dihomomethionine. 2-Oxo-6-methylthiohexanoic acid + L-Amino acid <=> Dihomomethionine + 2-Oxo acid (R08626, EC 2.6.1.-). Catalysed by branched-chain amino acid aminotransferase: MELLADRAFT_69772.

Modules complete in this genome
* Valine/isoleucine biosynthesis, pyruvate => valine / 2-oxobutanoate => isoleucine (M00019)
* Citrate cycle, first carbon oxidation, oxaloacetate => 2-oxoglutarate (M00010)
* Citrate cycle, second carbon oxidation, 2-oxoglutarate => oxaloacetate (M00011)
* Lysine biosynthesis, 2-oxoglutarate => 2-oxoadipate (M00433)
* Leucine biosynthesis, 2-oxoisovalerate => 2-oxoisocaproate (M00432)
* Pyruvate oxidation, pyruvate => acetyl-CoA (M00307)
